Roseibacterium-elongatum (paromita98/RECONSTRUCTION-OF-GENOME-SCALE-METABOLIC-MODEL): reductive glycine pathway of autotrophic CO2 fixation
Organism: Roseicyclus elongatus
10 reactions and 6 genes.

1. Acetate:CoA ligase (AMP-forming) (rxn00175_c0), EC 6.2.1.1
   ATP + CoA + Acetate => PPi + H+ + AMP + Acetyl-CoA  (cytosol)
   Genes: NZ_CP004372_1_2118668_2117061 or NZ_CP004372_1_3227041_3228984 or NZ_CP004372_1_3516932_3515064 or NZ_CP004372_1_549935_551833

2. pyruvate ferredoxin oxidoreductase (rxn05938_c0), EC 1.2.7.1, 1.2.7.2
   H+ + CO2 + Acetyl-CoA + 2 Reducedferredoxin <=> Pyruvate + CoA + 2 Oxidizedferredoxin  (cytosol)

3. PDH2 (rxn10951_c0), EC 1.2.7.1, 1.2.7.2
   2 H+ + Pyruvate + CoA + FMN => CO2 + Acetyl-CoA + FMNH2  (cytosol)

4. 2-oxobutanoate:ferredoxin 2-oxidoreductase (CoA-propionylating) (rxn05940_c0), EC 1.2.7.1, 1.2.7.2
   CoA + 2-Oxobutyrate + 2 Oxidizedferredoxin => H+ + CO2 + Propionyl-CoA + 2 Reducedferredoxin  (cytosol)

5. ATP:acetate phosphotransferase (rxn00225_c0), EC 2.7.2.15, 2.7.2.1
   ATP + Acetate <=> ADP + Acetylphosphate  (cytosol)

6. ATP:acetate adenylyltransferase (rxn00226_c0), EC 6.2.1.1
   ATP + Acetate => PPi + Acetyl adenylate  (cytosol)
   Genes: NZ_CP004372_1_2118668_2117061 or NZ_CP004372_1_3227041_3228984 or NZ_CP004372_1_3516932_3515064 or NZ_CP004372_1_549935_551833

7. acetyl adenylate:CoA acetyltransferase (rxn00176_c0), EC 6.2.1.1
   CoA + Acetyl adenylate => H+ + AMP + Acetyl-CoA  (cytosol)
   Genes: NZ_CP004372_1_2118668_2117061 or NZ_CP004372_1_3227041_3228984 or NZ_CP004372_1_3516932_3515064 or NZ_CP004372_1_549935_551833

8. Formate:tetrahydrofolate ligase (ADP-forming) (rxn00690_c0), EC 6.3.4.3
   ATP + Formate + Tetrahydrofolate => Phosphate + ADP + 10-Formyltetrahydrofolate  (cytosol)
   Genes: NZ_CP004372_1_1804730_1806391

9. 5,10-Methenyltetrahydrofolate 5-hydrolase(decyclizing) (rxn01211_c0), EC 3.5.4.9
   H2O + 5-10-Methenyltetrahydrofolate <=> H+ + 10-Formyltetrahydrofolate  (cytosol)
   Genes: NZ_CP004372_1_3436709_3435984

10. 5,10-methylenetetrahydrofolate:NADP+ oxidoreductase (rxn00907_c0), EC 1.5.1.5
   NADP + 5-10-Methylenetetrahydrofolate <=> NADPH + 5-10-Methenyltetrahydrofolate  (cytosol)
   Genes: NZ_CP004372_1_3436709_3435984